Porphyrin and Chlorophyll Metabolism in Yarrowia lipolytica CLIB122
Subsystem of Model Exported from COBRA Toolbox (27410/group-assingment-team-10), a genome-scale metabolic model of Yarrowia lipolytica CLIB122. It holds 9 reactions and 9 genes.

1. 5 aminolevulinate synthase, EC 2.3.1.37
   Glycine + H + Succinyl_CoA → 5 Amino 4 oxopentanoate + CO2 + Coenzyme_A  (mitochondrion)
   Genes: YALI0C06083g

2. porphobilinogen synthase, EC 4.2.1.24
   2 5 Amino 4 oxopentanoate → 2 H2O + H + Porphobilinogen  (cytoplasm)
   Genes: YALI0F20790g

3. hydroxymethylbilane synthase, EC 2.5.1.61, 4.3.1.8
   H2O + 4 Porphobilinogen → Hydroxymethylbilane + 4 Ammonium  (cytoplasm)
   Genes: YALI0F26609g

4. uroporphyrinogen III synthase, EC 4.2.1.75
   Hydroxymethylbilane → H2O + Uroporphyrinogen_III  (cytoplasm)
   Genes: YALI0F09449g

5. uroporphyrinogen methyltransferase, EC 2.1.1.107
   2 S Adenosyl L methionine + Uroporphyrinogen_III → 2 S Adenosyl L homocysteine + dihydrosirohydrochlorin + H  (cytoplasm)
   Genes: YALI0A01133g

6. uroporphyrinogen decarboxylase uroporphyrinogen III, EC 4.1.1.37
   4 H + Uroporphyrinogen_III → 4 CO2 + Coproporphyrinogen_III  (cytoplasm)
   Genes: YALI0C01716g

7. coproporphyrinogen oxidase O2 required, EC 1.3.3.3
   Coproporphyrinogen_III + 2 H + O2 → 2 CO2 + 2 H2O + Protoporphyrinogen_IX  (cytoplasm)
   Genes: YALI0E29975g

8. protoporphyrinogen oxidase mitochondrial, EC 1.3.3.4
   3 O2 + 2 Protoporphyrinogen_IX → 6 H2O + 2 Protoporphyrin  (mitochondrion)
   Genes: YALI0D23331g

9. Ferrochelatase mitochondrial, EC 4.99.1.1
   Fe2 + Protoporphyrin → 2 H + Protoheme  (mitochondrion)
   Genes: YALI0F19470g